One subsystem of BP (cumbof/muODE), a genome-scale metabolic model of an organism or community that the file does not name: 21 reactions and 3 genes.

- ATP + 2'-Deoxy-5-hydroxymethylcytidine-5'-diphosphate <-> ADP + 2'-Deoxy-5-hydroxymethylcytidine-5'-triphosphate in the cytosol. ATP:2'-deoxy-5-hydroxymethylcytidine-5'-diphosphate phosphotransferase (EC 2.7.4.6), no gene assigned.
- ATP + UDP <-> ADP + UTP in the cytosol. ATP:UDP phosphotransferase (EC 2.7.4.6), no gene assigned.
- H+ + UTP + Formate -> CO2 + H2O + dUTP in the cytosol. Anaerobic Uridine desoxribonucleotide-triphosphate reductase (EC 1.1.98.6), encoded by ABXX02000002_1_233.
- ATP + dUDP <-> ADP + dUTP in the cytosol. ATP:dUDP phosphotransferase (EC 2.7.4.6), no gene assigned.
- ATP + GDP <-> ADP + GTP in the cytosol. ATP:GDP phosphotransferase (EC 2.7.4.6), no gene assigned.
- ATP + NDP <-> ADP + NTP in the cytosol. ATP:nucleoside-diphosphate phosphotransferase (EC 2.7.4.6), no gene assigned.
- ATP + CDP <-> ADP + CTP in the cytosol. ATP:CDP phosphotransferase (EC 2.7.4.6), no gene assigned.
- H+ + Formate + CTP -> CO2 + H2O + dCTP in the cytosol. Anaerobic Cytosine desoxribonucleotide-triphosphate reductase (EC 1.1.98.6), encoded by ABXX02000002_1_233.
- ATP + dCDP <-> ADP + dCTP in the cytosol. ATP:dCDP phosphotransferase (EC 2.7.4.6), no gene assigned.
- ATP + IDP <-> ADP + ITP in the cytosol. ATP:IDP phosphotransferase (EC 2.7.4.6), no gene assigned.
- ATP + dTDP <-> ADP + TTP in the cytosol. ATP:dTDP phosphotransferase (EC 2.7.4.6), no gene assigned.
- ATP + dIDP <-> ADP + dITP in the cytosol. ATP:dIDP phosphotransferase (EC 2.7.4.6), no gene assigned.
- H+ + ATP + Formate -> CO2 + H2O + dATP in the cytosol. Anaerobic Adenosine desoxribonucleotide-triphosphate reductase (EC 1.1.98.6), encoded by ABXX02000002_1_233.
- ATP + dADP <-> ADP + dATP in the cytosol. ATP:dADP phosphotransferase (EC 2.7.4.6), no gene assigned.
- H+ + Formate + GTP -> CO2 + H2O + dGTP in the cytosol. Anaerobic Guanine desoxribonucleotide-triphosphate reductase (EC 1.1.98.6), encoded by ABXX02000002_1_233.
- ATP + dGDP <-> ADP + dGTP in the cytosol. ATP:dGDP phosphotransferase (EC 2.7.4.6), no gene assigned.
- ADP + trdrd -> H2O + dADP + trdox in the cytosol. 2'-Deoxyadenosine 5'-diphosphate:oxidized-thioredoxin 2'-oxidoreductase (EC 1.17.4.1), encoded by ABXX02000003_1_149 and ABXX02000003_1_151.
- H2O + trdox + 2'-Deoxyribonucleoside diphosphate <-> trdrd + Ribonucleoside diphosphate in the cytosol. 2'-Deoxyribonucleoside diphosphate:oxidized-thioredoxin 2'-oxidoreductase (EC 1.17.4.1), encoded by ABXX02000003_1_149 and ABXX02000003_1_151.
- GDP + trdrd -> H2O + dGDP + trdox in the cytosol. 2'-Deoxyguanosine 5'-diphosphate:oxidized-thioredoxin 2'-oxidoreductase (EC 1.17.4.1), encoded by ABXX02000003_1_149 and ABXX02000003_1_151.
- UDP + trdrd -> H2O + dUDP + trdox in the cytosol. 2'-Deoxyuridine 5'-diphosphate:oxidized-thioredoxin 2'-oxidoreductase (EC 1.17.4.1), encoded by ABXX02000003_1_149 and ABXX02000003_1_151.
- CDP + trdrd -> H2O + dCDP + trdox in the cytosol. 2'-Deoxycytidine diphosphate:oxidized-thioredoxin 2'-oxidoreductase (EC 1.17.4.1), encoded by ABXX02000003_1_149 and ABXX02000003_1_151.

Subsystem: guanosine deoxyribonucleotides de novo biosynthesis II